# Two-component system - Psychrobacter sp. G
KEGG pathway pso02020
Organism: Psychrobacter sp. G (Prokaryotes > Bacteria > other Gammaproteobacteria > Psychrobacter)
Derived from the reference map by orthology, which does not show that the pathway is active here.
Class: Environmental Information Processing > Signal transduction

[Interactions and regulation (reference wiring, genes placed by orthology)]
  Orthophosphate is linked to PSYCG_11970 [phoR] (relation type not given).
  PSYCG_11970 [phoR] activates PSYCG_11975 [phoB] by phosphorylation.
  Potassium cation is linked to PSYCG_12545 [envZ] (relation type not given).
  PSYCG_12545 [envZ] activates PSYCG_00880 [ompR] by phosphorylation.
  PSYCG_12555 [rstB] activates PSYCG_12560 [rstA] by phosphorylation.
  PSYCG_08460 [csrA] induces expression of PSYCG_02165 [barA].
  PSYCG_02165 [barA] activates PSYCG_03680 [uvrY] by phosphorylation.
  Copper is linked to PSYCG_04035 [cusS] (relation type not given).
  PSYCG_04035 [cusS] activates PSYCG_04030 [cusR] by phosphorylation.
  L-Noradrenaline/L-Adrenaline activates PSYCG_00010 [qseC].
  PSYCG_00010 [qseC] activates PSYCG_00005 [qseB] by phosphorylation.
  Potassium cation activates PSYCG_03965 [kdpD].
  PSYCG_03965 [kdpD] activates PSYCG_03960 [kdpE] by phosphorylation.
  PSYCG_03960 [kdpE] induces expression of PSYCG_03980 [kdpA], PSYCG_03975 [kdpB] and PSYCG_03970 [kdpC].
  Nitrogen is linked to PSYCG_08855 [glnL] (relation type not given).
  PSYCG_08855 [glnL] activates PSYCG_08860 [glnG] by phosphorylation.
  PSYCG_08860 [glnG] induces expression of glnA/PSYCG_04615 [glnA].
  PSYCG_03675 [pilS] activates the complex of PSYCG_03670 [pilR] + PSYCG_01340 [rpoN] by phosphorylation.
  The complex of PSYCG_03670 [pilR] + PSYCG_01340 [rpoN] induces expression of PSYCG_01590 [pilA].
  L-Noradrenaline/L-Adrenaline is linked to PSYCG_00010 [qseC] (relation type not given).
  The complex of PSYCG_11355 [pilJ] + PSYCG_11345 [chpA] + PSYCG_11360 [pilI] activates PSYCG_11375 [pilG] and PSYCG_11365 [pilH] by phosphorylation.
  PSYCG_02185 [cheA] activates PSYCG_02190 [cheY] by phosphorylation.
  PSYCG_11345 [chpA] activates PSYCG_11340 [chpB] by phosphorylation.
  PSYCG_11340 [chpB] inhibits PSYCG_11355 [pilJ] by demethylation.
  PSYCG_11350 [pilK] activates PSYCG_11355 [pilJ] by methylation.
  PSYCG_00685 [algZ] activates PSYCG_00690 [algR] by phosphorylation.
  PSYCG_03585 [two-component system, sensor histidine kinase] activates PSYCG_06355 [hptB] by phosphorylation.

[Genes]
  PSYCG_11970: ATPase [K07636; EC 2.7.13.3]
  PSYCG_11975: chemotaxis protein CheY [K07657]
  PSYCG_11990: phosphate ABC transporter substrate-binding protein [K02040]
  PSYCG_12545: sensory histidine kinase [K07638; EC 2.7.13.3]
  PSYCG_00880: chemotaxis protein CheY [K07659]
  PSYCG_06410: histidine kinase [K07640; EC 2.7.13.3]
  PSYCG_12555: histidine kinase [K07639; EC 2.7.13.3]
  PSYCG_12560: chemotaxis protein CheY [K07661]
  PSYCG_00990: serine protease [K04771; EC 3.4.21.107]
  PSYCG_04035: histidine kinase [K07644; EC 2.7.13.3]
  PSYCG_04030: transcriptional regulator [K07665]
  PSYCG_00010: histidine kinase [K07645; EC 2.7.13.3]
  PSYCG_00005: transcriptional regulator [K07666]
  PSYCG_03965: hypothetical protein [K07646; EC 2.7.13.3]
  PSYCG_03960: transcriptional regulator [K07667]
  PSYCG_03980: potassium-transporting ATPase subunit A [K01546]
  PSYCG_03975: potassium-transporting ATPase subunit B [K01547; EC 7.2.2.6]
  PSYCG_03970: hypothetical protein [K01548]
  PSYCG_09720: tripartite tricarboxylate transporter TctA [K07793]
  PSYCG_09715: membrane protein TctB [K07794]
  PSYCG_09710: C4-dicarboxylate ABC transporter substrate-binding protein [K07795]
  PSYCG_00185: chromosome replication initiation protein DnaA [K02313]
  PSYCG_05150: malate dehydrogenase [K00027; EC 1.1.1.38]
  PSYCG_00685: histidine kinase [K08082; EC 2.7.13.3]
  PSYCG_00690: chemotaxis protein CheY [K08083]
  PSYCG_02165: histidine kinase [K07678; EC 2.7.13.3]
  PSYCG_03680: chemotaxis protein CheY [K07689]
  PSYCG_08460: carbon storage regulator [K03563]
  ampC (PSYCG_09445): beta-lactamase [K01467; EC 3.5.2.6]
  PSYCG_09730: hypothetical protein [K27078]
  PSYCG_09745: hypothetical protein [K27078]
  PSYCG_09735: pilus assembly protein PapD [K07346]
  PSYCG_09740: fimbrial biogenesis outer membrane usher protein [K07347]
  PSYCG_02480: [protein-PII] uridylyltransferase [K00990; EC 2.7.7.59]
  PSYCG_08855: ATPase [K07708; EC 2.7.13.3]
  PSYCG_08860: ATPase AAA [K07712]
  PSYCG_04615: glutamine synthetase [K01915; EC 6.3.1.2]
  glnA (PSYCG_07545): glutamine synthetase [K01915; EC 6.3.1.2]
  PSYCG_04935: short-chain fatty acid transporter [K02106]
  PSYCG_01625: acetyl-CoA acetyltransferase [K00626; EC 2.3.1.9]
  PSYCG_05585: acetyl-CoA acetyltransferase [K00626; EC 2.3.1.9]
  PSYCG_08070: 3-ketoacyl-CoA thiolase [K00626; EC 2.3.1.9]
  PSYCG_03675: histidine kinase [K02668; EC 2.7.13.3]
  PSYCG_03670: Fis family transcriptional regulator [K02667]
  PSYCG_01340: RNA polymerase subunit sigma-54 [K03092]
  PSYCG_01590: hypothetical protein [K02650]
  PSYCG_02185: chemotaxis protein CheA [K03407; EC 2.7.13.3]
  PSYCG_02190: response regulator receiver [K03413]
  PSYCG_11350: chemotaxis protein CheR [K02661]
  PSYCG_11355: chemotaxis protein [K02660]
  PSYCG_11360: chemotaxis protein CheW [K02659]
  PSYCG_11345: chemotaxis protein CheY [K06596]
  PSYCG_11375: pilus response regulator PilG [K02657]
  PSYCG_11365: chemotaxis protein CheY [K02658]
  PSYCG_11340: chemotaxis protein CheB [K06597]
  PSYCG_12205: C4-dicarboxylate ABC transporter substrate-binding protein [K11688]
  PSYCG_12200: C4-dicarboxylate ABC transporter permease [K11689]
  PSYCG_12195: C4-dicarboxylate ABC transporter permease [K11690]
  PSYCG_01940: ABC transporter [K10004; EC 7.4.2.1]
  PSYCG_01935: glutamate/aspartate transporter permease GltK [K10002]
  PSYCG_01930: amino acid ABC transporter permease [K10003]
  PSYCG_01925: ABC transporter [K10001]
  PSYCG_08285: ubiquinol-cytochrome C reductase [K00411; EC 7.1.1.8]
  PSYCG_08290: cytochrome B [K00412]
  PSYCG_08295: cytochrome C [K00413]
  PSYCG_10585: cytochrome C [K08738]
  PSYCG_04400: cytochrome oxidase subunit I [K00404; EC 7.1.1.9]
  PSYCG_04395: peptidase S41 [K00405]
  PSYCG_04390: cytochrome C [K00407]
  PSYCG_04385: cytochrome C [K00406]
  PSYCG_08730: cytochrome D ubiquinol oxidase subunit I [K00425; EC 7.1.1.7]
  PSYCG_08735: cytochrome D ubiquinol oxidase subunit II [K00426; EC 7.1.1.7]
  PSYCG_05445: transporter [K12340]
  PSYCG_03375: sugar ABC transporter substrate-binding protein [K01991]
  PSYCG_03380: protein-tyrosine-phosphatase [K25307; EC 3.1.3.48]
  PSYCG_07695: phosphotyrosine protein phosphatase [K25307; EC 3.1.3.48]
  PSYCG_03385: lipopolysaccharide biosynthesis protein [K16692; EC 2.7.10.3]
  PSYCG_03585: histidine kinase [K20974; EC 2.7.13.3]
  PSYCG_06355: histidine kinase [K20976]
